AGORA2 Streptococcus agalactiae CCUG 37430: Methionine and cysteine metabolism
Organism: Streptococcus agalactiae CCUG 37430
24 reactions and 29 genes.

- Acetyl-CoA + L-homoserine <-> O-Acetyl-L-homoserine + CoA in the cytosol. homoserine O-trans-acetylase (EC 2.3.1.31), no gene assigned.
- O-Acetyl-L-homoserine + Reduced thioredoxin + thiosulfate(2-) <-> Acetate + H+ + L-homocysteine + Sulfite + Oxidized thioredoxin in the cytosol. O-Acetyl-L-homoserine acetate-lyase (EC 2.5.1.49), no gene assigned.
- O-Acetyl-L-serine + Reduced thioredoxin + thiosulfate(2-) <-> Acetate + L-cysteine + H+ + Sulfite + Oxidized thioredoxin in the cytosol. cysteine synthase (Thiosulfate) (EC 2.5.1.47), encoded by SAG0058_RS119710.
- L-cysteine + H2O -> Hydrogen sulfide + Ammonium + Pyruvate in the cytosol. Cysteine Desulfhydrase (EC 4.4.1.1), encoded by WP_000568321.1 or SAG0058_RS119870.
- O-Acetyl-L-serine + Hydrogen sulfide -> Acetate + L-cysteine + H+ in the cytosol. cysteine synthase (EC 2.5.1.47), encoded by 1154810.3.280_5.peg.
- 3-Sulfolactate <-> H+ + Pyruvate + Sulfite in the cytosol. 3-sulfolactate bisulfite-lyase, encoded by gloA [WP_001116199.1] or SAG0058_RS120185.
- 3-mercaptopyruvate + Sulfite -> Pyruvate + thiosulfate(2-) in the cytosol. 3-Mercaptopyruvate:Cyanide Sulfurtransferase (EC 2.8.1.2), encoded by SAG0058_RS114960.
- L-Methionine Sulfoxide + Reduced thioredoxin <-> H2O + L-methionine + Oxidized thioredoxin in the cytosol. L-methionine-S-oxide reductase, reversible (EC 1.8.4.13, 1.8.4.14), encoded by SAG0058_RS120065.
- ATP + H2O + L-methionine -> S-Adenosyl-L-methionine + phosphate + Diphosphate in the cytosol. Methionine Adenosyltransferase (EC 2.5.1.6), encoded by SAG0058_RS113325.
- 5 Methyltetrahydropteroyltri L glutamate + S-Adenosyl-L-homocysteine + H+ <-> S-Adenosyl-L-methionine + Tetrahydropteroyltri L glutamate in the cytosol. Methyltransferase (EC 2.1.1.-), encoded by WP_000241563.1 or SAG0058_RS120430.
- 3 S-Adenosyl-L-methionine <-> 3 5-Methylthioadenosine + 4 H+ + Nicotianamine in the cytosol. S-adenosyl-L-methionine:S-adenosyl-L-methionine 3-amino-3-carboxypropyltransferase, encoded by SAG0058_RS119710.
- S-Adenosyl-L-methionine + L-homocysteine -> S-Adenosyl-L-homocysteine + H+ + L-methionine in the cytosol. homocysteine S-methyltransferase (EC 2.1.1.10), encoded by 1154810.3.1113.peg.
- S-Adenosyl-L-homocysteine + H2O <-> Adenosine + L-homocysteine in the cytosol. Adenosylhomocysteinase (EC 3.3.1.1), encoded by WP_000128173.1 or SAG0058_RS117740 or WP_000158740.1.
- L-homocysteine + L-serine -> L-cystathionine + H2O in the cytosol. Cystathionine Beta-Synthase (EC 4.2.1.22), encoded by 1154810.3.280_5.peg.
- L-cystathionine + H2O -> L-homocysteine + Ammonium + Pyruvate in the cytosol. cystathionine b-lyase (EC 4.4.1.8), encoded by 1154810.3.248_18.peg.
- L-homocysteine + S-Methyl-L-methionine -> H+ + 2 L-methionine in the cytosol. Homocysteine Methyltransferase (EC 2.1.1.10), encoded by SAG0058_RS115645 or WP_000532340.1.
- 5-Methyltetrahydrofolate + L-homocysteine <-> H+ + L-methionine + 5,6,7,8-Tetrahydrofolate in the cytosol. 5-MethyltetrahydrofolateL-homocysteine S-methyltransferase (EC 2.1.1.13), no gene assigned.
- 5 Methyltetrahydropteroyltri L glutamate + L-homocysteine -> L-methionine + Tetrahydropteroyltri L glutamate in the cytosol. 5 methyltetrahydropteroyltriglutamate homocysteine S methyltransferase (EC 2.1.1.14), encoded by 1154810.3.126_18.peg.
- S-Adenosyl-L-homocysteine + H2O <-> Adenine + S-Ribosyl-L-homocysteine in the cytosol. S-adenosylhomocysteine nucleosidase reversible (EC 3.2.2.9), encoded by SAG0058_RS117255 and SAG0058_RS117255.
- S-Ribosyl-L-homocysteine -> 4,5-dihydroxy-2,3-pentanedione + L-homocysteine in the cytosol. S-ribosylhomocysteine cleavage enzyme (EC 4.4.1.21), encoded by WP_000159885.1 or SAG0058_RS119570.
- 3-Mercaptolactate + NAD+ <-> H+ + 3-mercaptopyruvate + NADH in the cytosol. 3-Mercaptolactate:NAD+ Oxidoreductase (EC 1.1.1.27), encoded by SAG0058_RS112140 or WP_000197060.1 or QOR44_RS04470 [WP_000127487.1] or SAG0058_RS114100.
- hydrogen cyanide + 3-mercaptopyruvate -> H+ + Pyruvate + thiocyanate in the cytosol. 3-Mercaptopyruvate Sulfurtransferase (EC 2.8.1.2), encoded by SAG0058_RS114960.
- Acetyl-CoA + L-serine -> O-Acetyl-L-serine + CoA in the cytosol. Serine acetyltransferase (EC 2.3.1.30), encoded by 1154810.3.1404_1.peg.
- L-serine -> Ammonium + Pyruvate in the cytosol. L-Serine Ammonia-Lyase Ec:4.3.1.17, encoded by SAG0058_RS119160 and SAG0058_RS119155.

Genes: WP_000241563.1, SAG0058_RS120430, WP_000128173.1, SAG0058_RS117740, WP_000158740.1, SAG0058_RS117255, SAG0058_RS119710, WP_000568321.1, SAG0058_RS119870, 1154810.3.280_5.peg, 1154810.3.248_18.peg, 1154810.3.1113.peg, SAG0058_RS115645, WP_000532340.1, SAG0058_RS114960, SAG0058_RS112140, WP_000197060.1, QOR44_RS04470, SAG0058_RS114100, SAG0058_RS113325, SAG0058_RS120065, 1154810.3.126_18.peg, WP_000159885.1, SAG0058_RS119570, 1154810.3.1404_1.peg, gloA, SAG0058_RS120185, SAG0058_RS119160, SAG0058_RS119155